blankName (QuantitativeBiology/ai-hackathon-humangem): Transport reactions (part 16 of 21)
Organism: Homo sapiens
4157 reactions and 563 genes.

3052. Transport of Anandamide, Diffusion (MAR10140)
   anandamide [cytosol] ⇌ anandamide [extracellular]
   Evidence: PMID 15979096, 15930521

3053. Transport of 5, 6-EET, Active Transport (MAR10141)
   5,6-EET [cytosol] + ATP [cytosol] + H2O [cytosol] → ADP [cytosol] + H+ [cytosol] + Pi [cytosol] + 5,6-EET [extracellular]
   Evidence: PMID 9831619, 5555776, 23104810

3054. Transport of 5, 6-EET, Diffusion (MAR10142)
   5,6-EET [cytosol] ⇌ 5,6-EET [extracellular]

3055. Transport of 8, 9-EET, Diffusion (MAR10143)
   8,9-EET [cytosol] ⇌ 8,9-EET [extracellular]

3056. Transport of 8, 9-EET, Active Transport (MAR10144)
   8,9-EET [cytosol] + ATP [cytosol] + H2O [cytosol] → ADP [cytosol] + H+ [cytosol] + Pi [cytosol] + 8,9-EET [extracellular]
   Evidence: PMID 9831619, 5555776, 23104810

3057. Transport of 9 (10)-Epome, Active Transport (MAR10148)
   9(10)-EpOME [cytosol] + ATP [cytosol] + H2O [cytosol] → ADP [cytosol] + H+ [cytosol] + Pi [cytosol] + 9(10)-EpOME [extracellular]
   Evidence: PMID 9831619, 5555776, 23104810

3058. Transport of 9 (10)-Epome, Diffusion (MAR10149)
   9(10)-EpOME [cytosol] ⇌ 9(10)-EpOME [extracellular]

3059. Transport of 12 (13)-Epome, FATP (MAR10150)
   12(13)-EpOME [cytosol] + ATP [cytosol] + H2O [cytosol] → ADP [cytosol] + H+ [cytosol] + Pi [cytosol] + 12(13)-EpOME [extracellular]
   Evidence: PMID 9831619, 5555776, 23104810

3060. Transport of 12 (13)-Epome, Diffusion (MAR10151)
   12(13)-EpOME [cytosol] ⇌ 12(13)-EpOME [extracellular]

3061. Transport of 6-Oxo-Prostaglandin F1Alpha, Intracellular (MAR10153)
   6-oxo-prostaglandin F1alpha [endoplasmic reticulum] ⇌ 6-oxo-prostaglandin F1alpha [cytosol]

3062. Transport of 5Beta-Cholestane-3Alpha, 7Alpha, 12Alpha, 24S, 25-Pentol, Active Transport (MAR10155)
   ATP [cytosol] + H2O [cytosol] + 5beta-cholestane-3alpha,7alpha,12alpha,24s,25-pentol [cytosol] → ADP [cytosol] + H+ [cytosol] + Pi [cytosol] + 5beta-cholestane-3alpha,7alpha,12alpha,24s,25-pentol [extracellular]
   Genes: ABCB11 or ABCC3 or ABCC11

3063. Active Transport of 8-Dehydrocholesterol (MAR10157)
   ATP [cytosol] + H2O [cytosol] + 8-Dehydrocholesterol [cytosol] → ADP [cytosol] + H+ [cytosol] + Pi [cytosol] + 8-Dehydrocholesterol [extracellular]

3064. Transport of 8-Dehydrocholesterol, Diffusion (MAR10158)
   8-Dehydrocholesterol [cytosol] ⇌ 8-Dehydrocholesterol [extracellular]

3065. Transport of Acetyl-Alanine (MAR10159)
   N-acetyl-L-alanine [cytosol] ⇌ N-acetyl-L-alanine [extracellular]

3066. Transport of N-Acetyl-L-Asparagine (MAR10160)
   N-acetyl-L-asparagine [cytosol] ⇌ N-acetyl-L-asparagine [extracellular]

3067. Transport for Beta-Hydroxy-Beta-Methylbutyrate (MAR10161)
   beta-hydroxy-beta-methylbutyrate [cytosol] ⇌ beta-hydroxy-beta-methylbutyrate [extracellular]

3068. Transport of 6-Trans-Leukotriene B4, Active Transport (MAR10163)
   6-trans-LTB4 [cytosol] + ATP [cytosol] + H2O [cytosol] → ADP [cytosol] + H+ [cytosol] + Pi [cytosol] + 6-trans-LTB4 [extracellular]
   Evidence: PMID 7966417

3069. Transport of Cis, Cis-11, 14-Eicosadienoyl Coenzyme A, Active Transport (MAR10166)
   ATP [cytosol] + H2O [cytosol] + Cis,Cis-11,14-Eicosadienoic Acid [cytosol] → ADP [cytosol] + H+ [cytosol] + Pi [cytosol] + Cis,Cis-11,14-Eicosadienoic Acid [extracellular]
   Evidence: PMID 24653705, 9831619, 5555776, 23104810

3070. Transport of Cis, Cis-11, 14-Eicosadienoyl Coenzyme A, Diffusion (MAR10167)
   Cis,Cis-11,14-Eicosadienoic Acid [cytosol] ⇌ Cis,Cis-11,14-Eicosadienoic Acid [extracellular]

3071. Transport of Androsterone Sulfate (MAR10169)
   androsterone sulfate [cytosol] ⇌ androsterone sulfate [extracellular]
   Evidence: PMID 20649839, 16317684

3072. Transport of 5, 12, 20-Trihete, Active Transport (MAR10170)
   5,12,20-TriHETE [cytosol] + ATP [cytosol] + H2O [cytosol] → ADP [cytosol] + H+ [cytosol] + Pi [cytosol] + 5,12,20-TriHETE [extracellular]
   Evidence: PMID 7966417

3073. Transport of Leukotriene B5, Active Transport (MAR10172)
   ATP [cytosol] + H2O [cytosol] + leukotriene B5 [cytosol] → ADP [cytosol] + H+ [cytosol] + Pi [cytosol] + leukotriene B5 [extracellular]
   Evidence: PMID 7966417

3074. Intracellular Transport of Cortisone (MAR10175)
   cortisone [endoplasmic reticulum] ⇌ cortisone [cytosol]
   Evidence: PMID 20649839, 16317684

3075. Extracellular Transport of Cortisone (MAR10174)
   cortisone [cytosol] ⇌ cortisone [extracellular]
   Evidence: PMID 20649839, 16317684

3076. Transport of Dodecanedioic Acid by FATP (MAR10176)
   ATP [cytosol] + H2O [cytosol] + Dodecanedioic Acid [cytosol] → ADP [cytosol] + H+ [cytosol] + Pi [cytosol] + Dodecanedioic Acid [extracellular]
   Evidence: PMID 24653705, 9831619, 5555776, 23104810

3077. Transport of Dodecanedioic Acid by Diffusion (MAR10177)
   Dodecanedioic Acid [cytosol] ⇌ Dodecanedioic Acid [extracellular]

3078. Transport of N-Formimidoyl-L-Glutamate (MAR10355)
   N-formimino-L-glutamate [cytosol] ⇌ N-formimino-L-glutamate [extracellular]

3079. Transport of Galactitol (MAR10356)
   galactitol [cytosol] ⇌ galactitol [extracellular]
   Rhea 33146, 33143

3080. Transport of Glycerol-2-Phosphate (MAR10359)
   2 H+ [cytosol] + Glycerol 2-Phosphate [cytosol] ⇌ 2 H+ [extracellular] + Glycerol 2-Phosphate [extracellular]

3081. Transport of Hexadecanediocacid by FATP (MAR10368)
   ATP [cytosol] + H2O [cytosol] + Hexadecanediocacid [cytosol] → ADP [cytosol] + H+ [cytosol] + Pi [cytosol] + Hexadecanediocacid [extracellular]
   Evidence: PMID 24653705, 9831619, 5555776, 23104810

3082. Transport of Hexadecanediocacid by Diffusion (MAR10369)
   Hexadecanediocacid [cytosol] ⇌ Hexadecanediocacid [extracellular]
   Evidence: PMID 10331655, 11478366

3083. Transport of Homogentisate (MAR10370)
   homogentisate [cytosol] ⇌ homogentisate [extracellular]

3084. Transport of Homocitrulline (MAR10372)
   Homocitrulline [cytosol] ⇌ Homocitrulline [extracellular]

3085. 3- (3-Hydroxyphenyl)Propionate Transport via Proton Symport, Reversible into Caco 2 Cells (MAR10373)
   H+ [extracellular] + 3-(3-Hydroxy-Phenyl)Propionate [extracellular] ⇌ H+ [cytosol] + 3-(3-Hydroxy-Phenyl)Propionate [cytosol]
   Evidence: PMID 15479001, 12663291, 12739169
   MetaNetX MNXR100696

3086. 3-Hydroxyphenylpropionic Acid Uptake (MAR10470)
   3-Hydroxyphenylpropionic Acid (3-Hppa) [extracellular] ⇌ 3-(3-Hydroxy-Phenyl)Propionate [cytosol]
   Evidence: PMID 12904817, 12663291

3087. Transport of Hexanoate, Peroxisome (MAR10376)
   hexanoyl-CoA [peroxisome] ⇌ hexanoyl-CoA [cytosol]

3088. MAR00169
   hexanoyl-CoA [cytosol] ⇌ hexanoyl-CoA [mitochondria]
   Genes: DBI

3089. Transport of Hexanoate, Cytosol (MAR10375)
   hexanoyl-CoA [cytosol] ⇌ hexanoyl-CoA [extracellular]

3090. Transport of W-Carboxy Leukotriene B4, Active Transport (MAR10380)
   20-COOH-LTB4 [cytosol] + ATP [cytosol] + H2O [cytosol] → ADP [cytosol] + H+ [cytosol] + Pi [cytosol] + 20-COOH-LTB4 [extracellular]
   Evidence: PMID 7966417

3091. Transport of W-Hydroxyl Leukotriene B4, Intracellular Transport (MAR10382)
   20-OH-LTB4 [endoplasmic reticulum] + ATP [endoplasmic reticulum] + H2O [endoplasmic reticulum] → 20-OH-LTB4 [cytosol] + ADP [endoplasmic reticulum] + H+ [endoplasmic reticulum] + Pi [endoplasmic reticulum]
   Evidence: PMID 7966417

3092. Transport of W-Hydroxyl Leukotriene B4, Active Transport (MAR10381)
   20-OH-LTB4 [cytosol] + ATP [cytosol] + H2O [cytosol] → ADP [cytosol] + H+ [cytosol] + Pi [cytosol] + 20-OH-LTB4 [extracellular]
   Evidence: PMID 7966417

3093. Transport of L-Pipecolic Acid by Sodium Symport, Extracellular (MAR10384)
   Na+ [cytosol] + L-pipecolate [cytosol] ⇌ Na+ [extracellular] + L-pipecolate [extracellular]
   Evidence: PMID 7464982

3094. Transport of L-Pipecolic Acid by Sodium Symport, Intracellular (MAR10385)
   Na+ [cytosol] + L-pipecolate [cytosol] ⇌ L-pipecolate [peroxisome] + Na+ [peroxisome]
   Evidence: PMID 7464982

3095. Transport of Lathosterol, Energy Dependant (MAR10386)
   ATP [cytosol] + H2O [cytosol] + lathosterol [cytosol] → ADP [cytosol] + H+ [cytosol] + Pi [cytosol] + lathosterol [extracellular]

3096. Transport of Lathosterol, Diffusion (MAR10387)
   lathosterol [cytosol] ⇌ lathosterol [extracellular]

3097. Transport of (R)-Mevalonate (MAR10388)
   (R)-mevalonate [cytosol] ⇌ (R)-mevalonate [extracellular]
   Evidence: PMID 3643925

3098. Transport of Myo-Inositol 1-Phosphate, Proton Symport (MAR10389)
   H+ [extracellular] + inositol-1-phosphate [extracellular] ⇌ H+ [cytosol] + inositol-1-phosphate [cytosol]
   Evidence: PMID 8145081

3099. MAR08842
   inositol-1-phosphate [cytosol] ⇌ inositol-1-phosphate [nucleus]

3100. Transport of N- (Omega)-Hydroxyarginine, Diffusion (MAR10391)
   N-(omega)-hydroxyarginine [cytosol] ⇌ N-(omega)-hydroxyarginine [extracellular]

3101. Transport of Phenylacetate by Diffusion (MAR10393)
   phenylacetate [cytosol] ⇌ phenylacetate [extracellular]

3102. Transport of Erythro-5-Hydroxy-L-Lysinium, Diffusion (MAR10394)
   L-hydroxylysine [cytosol] ⇌ L-hydroxylysine [extracellular]

3103. Transport of O-Phospho-L-Serine, Diffusion (MAR10396)
   3-phosphoserine [cytosol] ⇌ 3-phosphoserine [extracellular]

3104. Transport of L-Saccharopinate, Intracellular (MAR10397)
   saccharopine [cytosol] ⇌ saccharopine [mitochondria]

3105. Transport of L-Saccharopinate, Extracellular (MAR10398)
   saccharopine [cytosol] ⇌ saccharopine [extracellular]

3106. Transport of Sebacic Acid by Diffusion (MAR10399)
   Sebacicacid [cytosol] ⇌ Sebacicacid [extracellular]
   Evidence: PMID 20086080, 16829065, 19801636, 10446294

3107. Transport of Suberic Acid by Diffusion (MAR10400)
   Suberic Acid [cytosol] ⇌ Suberic Acid [extracellular]
   Evidence: PMID 20086080, 16829065, 19801636, 10446294

3108. Transport of Cis-5, 8-Tetradecadienoic Acid, Active Transport (MAR10401)
   ATP [cytosol] + H2O [cytosol] + Cia-5,8, Tetradecadienoic Acid [cytosol] → ADP [cytosol] + H+ [cytosol] + Pi [cytosol] + Cia-5,8, Tetradecadienoic Acid [extracellular]
   Evidence: PMID 24653705, 9831619, 5555776, 23104810

3109. Transport of Cis-5, 8-Tetradecadienoic Acid, Diffusion (MAR10402)
   Cia-5,8, Tetradecadienoic Acid [cytosol] ⇌ Cia-5,8, Tetradecadienoic Acid [extracellular]

3110. Transport of L-Threonate by Active Transport (MAR10404)
   ATP [cytosol] + H2O [cytosol] + threonate [cytosol] → ADP [cytosol] + H+ [cytosol] + Pi [cytosol] + threonate [extracellular]
   Evidence: PMID 10420182

3111. Transport of Urocanate (MAR10408)
   urocanate [cytosol] ⇌ urocanate [extracellular]

3112. Transport of W-Hydroxyl Arachidonic Acid, Intracellular (MAR10411)
   10-HETE [endoplasmic reticulum] + ATP [endoplasmic reticulum] + H2O [endoplasmic reticulum] → 10-HETE [cytosol] + ADP [endoplasmic reticulum] + H+ [endoplasmic reticulum] + Pi [endoplasmic reticulum]
   Evidence: PMID 24653705, 9831619, 5555776, 23104810

3113. Transport of Acetyl Isoleucine, Intracellular (MAR10413)
   Acetyl Isoleucine (Chemspider Id: 9964364) [mitochondria] ⇌ Acetyl Isoleucine (Chemspider Id: 9964364) [cytosol]

3114. Transport of Acetyl Isoleucine, Extracellular (MAR10414)
   Acetyl Isoleucine (Chemspider Id: 9964364) [cytosol] ⇌ Acetyl Isoleucine (Chemspider Id: 9964364) [extracellular]

3115. Transport of Acetyl Leucine, Intracellular (MAR10417)
   N-Acetylleucine [mitochondria] ⇌ N-Acetylleucine [cytosol]

3116. Transport of Acetyl Leucine, Extracellular (MAR10418)
   N-Acetylleucine [cytosol] ⇌ N-Acetylleucine [extracellular]

3117. Transport of Acetyl Homoserine, Intracellular (MAR10420)
   Acetylhomoserine [mitochondria] ⇌ Acetylhomoserine [cytosol]

3118. Transport of Acetyl Homoserine, Extracellular (MAR10421)
   Acetylhomoserine [cytosol] ⇌ Acetylhomoserine [extracellular]

3119. Transport of Phenylacetylglycine, Extracellular (MAR10423)
   Phenylacetylglycine_phacgly [cytosol] ⇌ Phenylacetylglycine_phacgly [extracellular]

3120. Transport of Estriol (MAR10425)
   ATP [cytosol] + estriol [cytosol] + H2O [cytosol] → ADP [cytosol] + estriol [extracellular] + H+ [cytosol] + Pi [cytosol]
   Evidence: PMID 19489700

3121. Intracellular Transport of Lysophosphatidic Acid (MAR10456)
   Lysophosphatidic Acid [peroxisome] ⇌ Lysophosphatidic Acid [cytosol]

3122. Indole Uptake into the Liver (MAR10463)
   Indole [extracellular] → Indole [cytosol]
   Evidence: PMID 21343587

3123. P-Cresol Uptake into the Liver (MAR10465)
   P-Cresol [extracellular] → P-Cresol [cytosol]
   Evidence: PMID 21343587

3124. Secretion of P-Cresol Sulfate (MAR10466)
   P-Cresol Sulfate [cytosol] ⇌ P-Cresol Sulfate [extracellular]
   Evidence: PMID 21343587

3125. 3-Hydroxycinnamic Acid Uptake (MAR10468)
   3-Hydroxycinnamic Acid [extracellular] ⇌ 3-Hydroxycinnamic Acid [cytosol]
   Evidence: PMID 12904817, 12663291

3126. Transport of Trehalose, Reversible (MAR10481)
   trehalose [extracellular] ⇌ trehalose [cytosol]
   Evidence: PMID 12065209

3127. Transport of 16Alpha-Hydroxyestrone (MAR10482)
   16alpha-hydroxyestrone [cytosol] ⇌ 16alpha-hydroxyestrone [extracellular]
   Evidence: PMID 24870542

3128. Transport of Maltotetraose, Reversible (MAR10484)
   maltotetraose [extracellular] ⇌ maltotetraose [cytosol]
   Evidence: PMID 24870542
   MetaNetX MNXR101361

3129. Transport of 6,7-Dihydrobiopterin (MAR10488)
   dihydrobiopterin [cytosol] ⇌ dihydrobiopterin [extracellular]
   Evidence: PMID 24870542

3130. Transport of AlaArgCys, Extracellular (MAR10739)
   H+ [extracellular] + Alanyl-Arginyl-Cysteine [extracellular] ⇌ H+ [cytosol] + Alanyl-Arginyl-Cysteine [cytosol]
   Genes: SLC15A1 or SLC15A2

3131. Transport of AlaArgGly, Extracellular (MAR10740)
   H+ [extracellular] + Alanyl-Arginyl-Glycine [extracellular] ⇌ H+ [cytosol] + Alanyl-Arginyl-Glycine [cytosol]
   Genes: SLC15A1 or SLC15A2

3132. Transport of AlaAsnLeu, Extracellular (MAR10741)
   H+ [extracellular] + Alanyl-Asparaginyl-Leucine [extracellular] ⇌ H+ [cytosol] + Alanyl-Asparaginyl-Leucine [cytosol]
   Genes: SLC15A1 or SLC15A2

3133. Transport of AlaGlyLys, Extracellular (MAR10742)
   H+ [extracellular] + Alanyl-Glycyl-Lysine [extracellular] ⇌ H+ [cytosol] + Alanyl-Glycyl-Lysine [cytosol]
   Genes: SLC15A1 or SLC15A2

3134. Transport of AlaHisAla, Extracellular (MAR10743)
   H+ [extracellular] + Alanyl-Histidyl-Alanine [extracellular] ⇌ H+ [cytosol] + Alanyl-Histidyl-Alanine [cytosol]
   Genes: SLC15A1 or SLC15A2

3135. Transport of AlaLysThr, Extracellular (MAR10744)
   H+ [extracellular] + Alanyl-Lysine-Threonine [extracellular] ⇌ H+ [cytosol] + Alanyl-Lysine-Threonine [cytosol]
   Genes: SLC15A1 or SLC15A2

3136. Transport of ArgAlaAla, Extracellular (MAR10745)
   H+ [extracellular] + Arginyl-Alanyl-Alanine [extracellular] ⇌ H+ [cytosol] + Arginyl-Alanyl-Alanine [cytosol]
   Genes: SLC15A1 or SLC15A2

3137. Transport of ArgAlaPhe, Extracellular (MAR10746)
   H+ [extracellular] + Arginyl-Alanine-Phenylalanine [extracellular] ⇌ H+ [cytosol] + Arginyl-Alanine-Phenylalanine [cytosol]
   Genes: SLC15A1 or SLC15A2

3138. Transport of ArgAlaThr, Extracellular (MAR10747)
   H+ [extracellular] + Arginyl-Alanyl-Threonine [extracellular] ⇌ H+ [cytosol] + Arginyl-Alanyl-Threonine [cytosol]
   Genes: SLC15A1 or SLC15A2

3139. Transport of ArgArg, Extracellular (MAR10748)
   H+ [extracellular] + Arginyl-Arginine [extracellular] ⇌ H+ [cytosol] + Arginyl-Arginine [cytosol]
   Genes: SLC15A1 or SLC15A2

3140. Transport of ArgArgLys, Extracellular (MAR10749)
   H+ [extracellular] + Arginyl-Arginyl-Lysine [extracellular] ⇌ H+ [cytosol] + Arginyl-Arginyl-Lysine [cytosol]
   Genes: SLC15A1 or SLC15A2

3141. Transport of ArgArgMet, Extracellular (MAR10750)
   H+ [extracellular] + Arginyl-Arginyl-Metheonine [extracellular] ⇌ H+ [cytosol] + Arginyl-Arginyl-Metheonine [cytosol]
   Genes: SLC15A1 or SLC15A2

3142. Transport of ArgCysGly, Extracellular (MAR10751)
   H+ [extracellular] + Arginyl-Cystinyl-Glycine [extracellular] ⇌ H+ [cytosol] + Arginyl-Cystinyl-Glycine [cytosol]
   Genes: SLC15A1 or SLC15A2

3143. Transport of ArgCysSer, Extracellular (MAR10752)
   H+ [extracellular] + Arginyl-Cystinyl-Serine [extracellular] ⇌ H+ [cytosol] + Arginyl-Cystinyl-Serine [cytosol]
   Genes: SLC15A1 or SLC15A2

3144. Transport of ArgGluGlu, Extracellular (MAR10753)
   H+ [extracellular] + Arginyl-Glutamyl-Glutamate [extracellular] ⇌ H+ [cytosol] + Arginyl-Glutamyl-Glutamate [cytosol]
   Genes: SLC15A1 or SLC15A2

3145. Transport of ArgGluPro, Extracellular (MAR10754)
   H+ [extracellular] + Arginyl-Glutamyl-Proline [extracellular] ⇌ H+ [cytosol] + Arginyl-Glutamyl-Proline [cytosol]
   Genes: SLC15A1 or SLC15A2

3146. Transport of ArgGlyGly, Extracellular (MAR10755)
   H+ [extracellular] + Arginyl-Glycyl-Glycine [extracellular] ⇌ H+ [cytosol] + Arginyl-Glycyl-Glycine [cytosol]
   Genes: SLC15A1 or SLC15A2

3147. Transport of ArgHisThr, Extracellular (MAR10756)
   H+ [extracellular] + Arginyl-Histidyl-Threonine [extracellular] ⇌ H+ [cytosol] + Arginyl-Histidyl-Threonine [cytosol]
   Genes: SLC15A1 or SLC15A2

3148. Transport of ArgLeuPhe, Extracellular (MAR10757)
   H+ [extracellular] + Arginyl-Leucyl-Phenylalanine [extracellular] ⇌ H+ [cytosol] + Arginyl-Leucyl-Phenylalanine [cytosol]
   Genes: SLC15A1 or SLC15A2

3149. Transport of ArgLysAsp, Extracellular (MAR10758)
   H+ [extracellular] + Arginyl-Lysyl-Aspartate [extracellular] ⇌ H+ [cytosol] + Arginyl-Lysyl-Aspartate [cytosol]
   Genes: SLC15A1 or SLC15A2

3150. Transport of ArgPheArg, Extracellular (MAR10759)
   H+ [extracellular] + Arginyl-Phenylalanine-Arginine [extracellular] ⇌ H+ [cytosol] + Arginyl-Phenylalanine-Arginine [cytosol]
   Genes: SLC15A1 or SLC15A2

3151. Transport of ArgProMet, Extracellular (MAR10760)
   H+ [extracellular] + Arginyl-Prolyl-Methionine [extracellular] ⇌ H+ [cytosol] + Arginyl-Prolyl-Methionine [cytosol]
   Genes: SLC15A1 or SLC15A2

3152. Transport of ArgProThr, Extracellular (MAR10761)
   H+ [extracellular] + Arginyl-Prolyl-Threonine [extracellular] ⇌ H+ [cytosol] + Arginyl-Prolyl-Threonine [cytosol]
   Genes: SLC15A1 or SLC15A2

3153. Transport of ArgSerSer, Extracellular (MAR10762)
   H+ [extracellular] + Arginyl-Seryl-Serine [extracellular] ⇌ H+ [cytosol] + Arginyl-Seryl-Serine [cytosol]
   Genes: SLC15A1 or SLC15A2

3154. Transport of ArgTyrVal, Extracellular (MAR10763)
   H+ [extracellular] + Arginyl-Tyrosyl-Valine [extracellular] ⇌ H+ [cytosol] + Arginyl-Tyrosyl-Valine [cytosol]
   Genes: SLC15A1 or SLC15A2

3155. Transport of ArgValCys, Extracellular (MAR10764)
   H+ [extracellular] + Arginyl-Valyl-Cysteine [extracellular] ⇌ H+ [cytosol] + Arginyl-Valyl-Cysteine [cytosol]
   Genes: SLC15A1 or SLC15A2

3156. Transport of ArgValTrp, Extracellular (MAR10765)
   H+ [extracellular] + Arginyl-Valyl-Tryptophan [extracellular] ⇌ H+ [cytosol] + Arginyl-Valyl-Tryptophan [cytosol]
   Genes: SLC15A1 or SLC15A2

3157. Transport of AsnAsnArg, Extracellular (MAR10766)
   H+ [extracellular] + Asparaginyl-Asparaginyl-Arginine [extracellular] ⇌ H+ [cytosol] + Asparaginyl-Asparaginyl-Arginine [cytosol]
   Genes: SLC15A1 or SLC15A2

3158. Transport of AsnCysCys, Extracellular (MAR10767)
   H+ [extracellular] + Asparaginyl-Cysteinyl-Cysteine [extracellular] ⇌ H+ [cytosol] + Asparaginyl-Cysteinyl-Cysteine [cytosol]
   Genes: SLC15A1 or SLC15A2

3159. Transport of AsnMetPro, Extracellular (MAR10768)
   H+ [extracellular] + Asparaginyl-Methionyl-Proline [extracellular] ⇌ H+ [cytosol] + Asparaginyl-Methionyl-Proline [cytosol]
   Genes: SLC15A1 or SLC15A2

3160. Transport of AsnPheAsp, Extracellular (MAR10769)
   H+ [extracellular] + Asparaginyl-Phenylalanyl-Aspartate [extracellular] ⇌ H+ [cytosol] + Asparaginyl-Phenylalanyl-Aspartate [cytosol]
   Genes: SLC15A1 or SLC15A2

3161. Transport of AsnPheCys, Extracellular (MAR10770)
   H+ [extracellular] + Asparaginyl-Phenylalanyl-Cysteine [extracellular] ⇌ H+ [cytosol] + Asparaginyl-Phenylalanyl-Cysteine [cytosol]
   Genes: SLC15A1 or SLC15A2

3162. Transport of AsnTyrGly, Extracellular (MAR10771)
   H+ [extracellular] + Asparaginyl-Tyrosyl-Glycine [extracellular] ⇌ H+ [cytosol] + Asparaginyl-Tyrosyl-Glycine [cytosol]
   Genes: SLC15A1 or SLC15A2

3163. Transport of AsnTyrPhe, Extracellular (MAR10772)
   H+ [extracellular] + Asparaginyl-Tyrosyl-Phenylalanine [extracellular] ⇌ H+ [cytosol] + Asparaginyl-Tyrosyl-Phenylalanine [cytosol]
   Genes: SLC15A1 or SLC15A2

3164. Transport of AsnTyrThr, Extracellular (MAR10773)
   H+ [extracellular] + Asparaginyl-Tyrosyl-Threonine [extracellular] ⇌ H+ [cytosol] + Asparaginyl-Tyrosyl-Threonine [cytosol]
   Genes: SLC15A1 or SLC15A2

3165. Transport of AspAlaArg, Extracellular (MAR10774)
   H+ [extracellular] + Asparaginyl-Alanyl-Arginine [extracellular] ⇌ H+ [cytosol] + Asparaginyl-Alanyl-Arginine [cytosol]
   Genes: SLC15A1 or SLC15A2

3166. Transport of AspAsnGlu, Extracellular (MAR10775)
   H+ [extracellular] + Aspartyl-Asparaginyl-Glutamate [extracellular] ⇌ H+ [cytosol] + Aspartyl-Asparaginyl-Glutamate [cytosol]
   Genes: SLC15A1 or SLC15A2

3167. Transport of AspGlu, Extracellular (MAR10776)
   H+ [extracellular] + Aspartyl-Glutamate [extracellular] ⇌ H+ [cytosol] + Aspartyl-Glutamate [cytosol]
   Genes: SLC15A1 or SLC15A2

3168. Transport of AspGluPro, Extracellular (MAR10777)
   H+ [extracellular] + Aspartyl-Glutamyl-Proline [extracellular] ⇌ H+ [cytosol] + Aspartyl-Glutamyl-Proline [cytosol]
   Genes: SLC15A1 or SLC15A2

3169. Transport of AspGluTrp, Extracellular (MAR10778)
   H+ [extracellular] + Aspartyl-Glutamyl-Tryptophan [extracellular] ⇌ H+ [cytosol] + Aspartyl-Glutamyl-Tryptophan [cytosol]
   Genes: SLC15A1 or SLC15A2

3170. Transport of AspHisCys, Extracellular (MAR10779)
   H+ [extracellular] + Aspartyl-Histidyl-Cysteine [extracellular] ⇌ H+ [cytosol] + Aspartyl-Histidyl-Cysteine [cytosol]
   Genes: SLC15A1 or SLC15A2

3171. Transport of AspHisPro, Extracellular (MAR10780)
   H+ [extracellular] + Aspartyl-Histidyl-Proline [extracellular] ⇌ H+ [cytosol] + Aspartyl-Histidyl-Proline [cytosol]
   Genes: SLC15A1 or SLC15A2

3172. Transport of AspLysGlu, Extracellular (MAR10781)
   H+ [extracellular] + Aspartyl-Lysyl-Glutamate [extracellular] ⇌ H+ [cytosol] + Aspartyl-Lysyl-Glutamate [cytosol]
   Genes: SLC15A1 or SLC15A2

3173. Transport of AspLysHis, Extracellular (MAR10782)
   H+ [extracellular] + Aspartyl-Lysyl-Histidine [extracellular] ⇌ H+ [cytosol] + Aspartyl-Lysyl-Histidine [cytosol]
   Genes: SLC15A1 or SLC15A2

3174. Transport of AspMetAsp, Extracellular (MAR10783)
   H+ [extracellular] + Aspartyl-Methionyl-Aspartate [extracellular] ⇌ H+ [cytosol] + Aspartyl-Methionyl-Aspartate [cytosol]
   Genes: SLC15A1 or SLC15A2

3175. Transport of AspProLys, Extracellular (MAR10784)
   H+ [extracellular] + Aspartyl-Prolyl-Lysine [extracellular] ⇌ H+ [cytosol] + Aspartyl-Prolyl-Lysine [cytosol]
   Genes: SLC15A1 or SLC15A2

3176. Transport of AspValAsn, Extracellular (MAR10785)
   H+ [extracellular] + Aspartyl-Valyl-Asparagine [extracellular] ⇌ H+ [cytosol] + Aspartyl-Valyl-Asparagine [cytosol]
   Genes: SLC15A1 or SLC15A2

3177. Transport of CysAsnMet, Extracellular (MAR10786)
   H+ [extracellular] + Cystyl-Asparaginyl-Methionine [extracellular] ⇌ H+ [cytosol] + Cystyl-Asparaginyl-Methionine [cytosol]
   Genes: SLC15A1 or SLC15A2

3178. Transport of CysAspPhe, Extracellular (MAR10787)
   H+ [extracellular] + Cystyl-Aspartyl-Phenylalanine [extracellular] ⇌ H+ [cytosol] + Cystyl-Aspartyl-Phenylalanine [cytosol]
   Genes: SLC15A1 or SLC15A2

3179. Transport of CysCys, Extracellular (MAR10788)
   H+ [extracellular] + Cystyl-Cysteine [extracellular] ⇌ H+ [cytosol] + Cystyl-Cysteine [cytosol]
   Genes: SLC15A1 or SLC15A2

3180. Transport of CysGlnMet, Extracellular (MAR10789)
   H+ [extracellular] + Cystyl-Glutaminyl-Methionine [extracellular] ⇌ H+ [cytosol] + Cystyl-Glutaminyl-Methionine [cytosol]
   Genes: SLC15A1 or SLC15A2

3181. Transport of CysGluHis, Extracellular (MAR10790)
   H+ [extracellular] + Cystyl-Glutamyl-Histidine [extracellular] ⇌ H+ [cytosol] + Cystyl-Glutamyl-Histidine [cytosol]
   Genes: SLC15A1 or SLC15A2

3182. Transport of CysGluTrp, Extracellular (MAR10791)
   H+ [extracellular] + Cystyl-Glutamyl-Tryptophan [extracellular] ⇌ H+ [cytosol] + Cystyl-Glutamyl-Tryptophan [cytosol]
   Genes: SLC15A1 or SLC15A2

3183. Transport of CysLeuThr, Extracellular (MAR10792)
   H+ [extracellular] + Cystyl-Leucyl-Threonine [extracellular] ⇌ H+ [cytosol] + Cystyl-Leucyl-Threonine [cytosol]
   Genes: SLC15A1 or SLC15A2

3184. Transport of CysSerMet, Extracellular (MAR10793)
   H+ [extracellular] + Cystyl-Seryl-Methionine [extracellular] ⇌ H+ [cytosol] + Cystyl-Seryl-Methionine [cytosol]
   Genes: SLC15A1 or SLC15A2

3185. Transport of CysTyrAsn, Extracellular (MAR10794)
   H+ [extracellular] + Cystyl-Tyrosyl-Asparagine [extracellular] ⇌ H+ [cytosol] + Cystyl-Tyrosyl-Asparagine [cytosol]
   Genes: SLC15A1 or SLC15A2

3186. Transport of GlnAsnGln, Extracellular (MAR10795)
   H+ [extracellular] + Glutaminyl-Asparaginyl-Glutamine [extracellular] ⇌ H+ [cytosol] + Glutaminyl-Asparaginyl-Glutamine [cytosol]
   Genes: SLC15A1 or SLC15A2

3187. Transport of GlnHisHis, Extracellular (MAR10796)
   H+ [extracellular] + Glutaminyl-Histidyl-Histidine [extracellular] ⇌ H+ [cytosol] + Glutaminyl-Histidyl-Histidine [cytosol]
   Genes: SLC15A1 or SLC15A2

3188. Transport of GlnHisLys, Extracellular (MAR10797)
   H+ [extracellular] + Glutaminyl-Histidyl-Lysine [extracellular] ⇌ H+ [cytosol] + Glutaminyl-Histidyl-Lysine [cytosol]
   Genes: SLC15A1 or SLC15A2

3189. Transport of GlnLysLys, Extracellular (MAR10798)
   H+ [extracellular] + Glutaminyl-Lysyl-Lysine [extracellular] ⇌ H+ [cytosol] + Glutaminyl-Lysyl-Lysine [cytosol]
   Genes: SLC15A1 or SLC15A2

3190. Transport of GlnLysTrp, Extracellular (MAR10799)
   H+ [extracellular] + Glutaminyl-Lysyl-Tryptophan [extracellular] ⇌ H+ [cytosol] + Glutaminyl-Lysyl-Tryptophan [cytosol]
   Genes: SLC15A1 or SLC15A2

3191. Transport of GlnProGlu, Extracellular (MAR10800)
   H+ [extracellular] + Glutaminyl-Prolyl-Glutamate [extracellular] ⇌ H+ [cytosol] + Glutaminyl-Prolyl-Glutamate [cytosol]
   Genes: SLC15A1 or SLC15A2

3192. Transport of GlnTrpGlu, Extracellular (MAR10801)
   H+ [extracellular] + Glutaminyl-Tryptophanyl-Glutamate [extracellular] ⇌ H+ [cytosol] + Glutaminyl-Tryptophanyl-Glutamate [cytosol]
   Genes: SLC15A1 or SLC15A2

3193. Transport of GlnTyrLeu, Extracellular (MAR10802)
   H+ [extracellular] + Glutaminyl-Tyrosyl-Leucine [extracellular] ⇌ H+ [cytosol] + Glutaminyl-Tyrosyl-Leucine [cytosol]
   Genes: SLC15A1 or SLC15A2

3194. Transport of GluArgLeu, Extracellular (MAR10803)
   H+ [extracellular] + Glutaminyl-Arginyl-Leucine [extracellular] ⇌ H+ [cytosol] + Glutaminyl-Arginyl-Leucine [cytosol]
   Genes: SLC15A1 or SLC15A2

3195. Transport of GluAsnLeu, Extracellular (MAR10804)
   H+ [extracellular] + Glutaminyl-Asparaginyl-Leucine [extracellular] ⇌ H+ [cytosol] + Glutaminyl-Asparaginyl-Leucine [cytosol]
   Genes: SLC15A1 or SLC15A2

3196. Transport of GluGlu, Extracellular (MAR10805)
   H+ [extracellular] + Glutamyl-Glutamate [extracellular] ⇌ H+ [cytosol] + Glutamyl-Glutamate [cytosol]
   Genes: SLC15A1 or SLC15A2

3197. Transport of GluIleLys, Extracellular (MAR10806)
   H+ [extracellular] + Glutamyl-Isoleucyl-Lysine [extracellular] ⇌ H+ [cytosol] + Glutamyl-Isoleucyl-Lysine [cytosol]
   Genes: SLC15A1 or SLC15A2

3198. Transport of GluLeu, Extracellular (MAR10807)
   H+ [extracellular] + Glutamyl-Leucine [extracellular] ⇌ H+ [cytosol] + Glutamyl-Leucine [cytosol]
   Genes: SLC15A1 or SLC15A2

3199. Transport of GluMet, Extracellular (MAR10808)
   H+ [extracellular] + Glutamyl-Methionine [extracellular] ⇌ H+ [cytosol] + Glutamyl-Methionine [cytosol]
   Genes: SLC15A1 or SLC15A2

3200. Transport of GluMetHis, Extracellular (MAR10809)
   H+ [extracellular] + Glutamyl-Methioninyl-Histidine [extracellular] ⇌ H+ [cytosol] + Glutamyl-Methioninyl-Histidine [cytosol]
   Genes: SLC15A1 or SLC15A2

3201. Transport of GluThr, Extracellular (MAR10810)
   H+ [extracellular] + Glutamyl-Threonine [extracellular] ⇌ H+ [cytosol] + Glutamyl-Threonine [cytosol]
   Genes: SLC15A1 or SLC15A2

3202. Transport of GluThrLys, Extracellular (MAR10811)
   H+ [extracellular] + Glutamyl-Threonyl-Lysine [extracellular] ⇌ H+ [cytosol] + Glutamyl-Threonyl-Lysine [cytosol]
   Genes: SLC15A1 or SLC15A2

3203. Transport of GluTrpAla, Extracellular (MAR10812)
   H+ [extracellular] + Glutamyl-Tryptophanyl-Alanine [extracellular] ⇌ H+ [cytosol] + Glutamyl-Tryptophanyl-Alanine [cytosol]
   Genes: SLC15A1 or SLC15A2

3204. Transport of GlyHisAsn, Extracellular (MAR10813)
   H+ [extracellular] + Glycyl-Histidyl-Asparagine [extracellular] ⇌ H+ [cytosol] + Glycyl-Histidyl-Asparagine [cytosol]
   Genes: SLC15A1 or SLC15A2

3205. Transport of GlyHisLys, Extracellular (MAR10814)
   H+ [extracellular] + Glycyl-Histidyl-Lysine [extracellular] ⇌ H+ [cytosol] + Glycyl-Histidyl-Lysine [cytosol]
   Genes: SLC15A1 or SLC15A2

3206. Transport of GlyLysCys, Extracellular (MAR10815)
   H+ [extracellular] + Glycyl-Lysyl-Cysteine [extracellular] ⇌ H+ [cytosol] + Glycyl-Lysyl-Cysteine [cytosol]
   Genes: SLC15A1 or SLC15A2

3207. Transport of GlyLysPhe, Extracellular (MAR10816)
   H+ [extracellular] + Glycyl-Lysyl-Phenylalanine [extracellular] ⇌ H+ [cytosol] + Glycyl-Lysyl-Phenylalanine [cytosol]
   Genes: SLC15A1 or SLC15A2

3208. Transport of GlyTyrLys, Extracellular (MAR10817)
   H+ [extracellular] + Glycyl-Tyrosyl-Lysine [extracellular] ⇌ H+ [cytosol] + Glycyl-Tyrosyl-Lysine [cytosol]
   Genes: SLC15A1 or SLC15A2

3209. Transport of GlyValHis, Extracellular (MAR10818)
   H+ [extracellular] + Glycyl-Valyl-Histidine [extracellular] ⇌ H+ [cytosol] + Glycyl-Valyl-Histidine [cytosol]
   Genes: SLC15A1 or SLC15A2

3210. Transport of HisArgCys, Extracellular (MAR10819)
   H+ [extracellular] + Histidyl-Arginyl-Cysteine [extracellular] ⇌ H+ [cytosol] + Histidyl-Arginyl-Cysteine [cytosol]
   Genes: SLC15A1 or SLC15A2

3211. Transport of HisArgSer, Extracellular (MAR10820)
   H+ [extracellular] + Histidyl-Arginyl-Serine [extracellular] ⇌ H+ [cytosol] + Histidyl-Arginyl-Serine [cytosol]
   Genes: SLC15A1 or SLC15A2

3212. Transport of HisAsp, Extracellular (MAR10821)
   H+ [extracellular] + Histidyl-Aspartate [extracellular] ⇌ H+ [cytosol] + Histidyl-Aspartate [cytosol]
   Genes: SLC15A1 or SLC15A2

3213. Transport of HisCysCys, Extracellular (MAR10822)
   H+ [extracellular] + Histidyl-Cystyl-Cysteine [extracellular] ⇌ H+ [cytosol] + Histidyl-Cystyl-Cysteine [cytosol]
   Genes: SLC15A1 or SLC15A2

3214. Transport of HisGlnAla, Extracellular (MAR10823)
   H+ [extracellular] + Histidyl-Glutaminyl-Alanine [extracellular] ⇌ H+ [cytosol] + Histidyl-Glutaminyl-Alanine [cytosol]
   Genes: SLC15A1 or SLC15A2

3215. Transport of HisGlu, Extracellular (MAR10824)
   H+ [extracellular] + Histidyl-Glutamate [extracellular] ⇌ H+ [cytosol] + Histidyl-Glutamate [cytosol]
   Genes: SLC15A1 or SLC15A2

3216. Transport of HisGluGln, Extracellular (MAR10825)
   H+ [extracellular] + Histidyl-Glutamyl-Glutamine [extracellular] ⇌ H+ [cytosol] + Histidyl-Glutamyl-Glutamine [cytosol]
   Genes: SLC15A1 or SLC15A2

3217. Transport of HisGlyLys, Extracellular (MAR10826)
   H+ [extracellular] + Histidyl-Lysyl-Lysine [extracellular] ⇌ H+ [cytosol] + Histidyl-Lysyl-Lysine [cytosol]
   Genes: SLC15A1 or SLC15A2

3218. Transport of HisHisLys, Extracellular (MAR10827)
   H+ [extracellular] + Histidyl-Histidyl-Lysine [extracellular] ⇌ H+ [cytosol] + Histidyl-Histidyl-Lysine [cytosol]
   Genes: SLC15A1 or SLC15A2

3219. Transport of HisLysAla, Extracellular (MAR10828)
   H+ [extracellular] + Histidyl-Lysyl-Alanine [extracellular] ⇌ H+ [cytosol] + Histidyl-Lysyl-Alanine [cytosol]
   Genes: SLC15A1 or SLC15A2

3220. Transport of HisLysGlu, Extracellular (MAR10829)
   H+ [extracellular] + Histidyl-Lysyl-Glutamate [extracellular] ⇌ H+ [cytosol] + Histidyl-Lysyl-Glutamate [cytosol]
   Genes: SLC15A1 or SLC15A2

3221. Transport of HisLysIle, Extracellular (MAR10830)
   H+ [extracellular] + Histidyl-Lysyl-Isoleucine [extracellular] ⇌ H+ [cytosol] + Histidyl-Lysyl-Isoleucine [cytosol]
   Genes: SLC15A1 or SLC15A2

3222. Transport of HisLysThr, Extracellular (MAR10831)
   H+ [extracellular] + Histidyl-Lysyl-Threonine [extracellular] ⇌ H+ [cytosol] + Histidyl-Lysyl-Threonine [cytosol]
   Genes: SLC15A1 or SLC15A2

3223. Transport of HisLysVal, Extracellular (MAR10832)
   H+ [extracellular] + Histidyl-Lysyl-Valine [extracellular] ⇌ H+ [cytosol] + Histidyl-Lysyl-Valine [cytosol]
   Genes: SLC15A1 or SLC15A2

3224. Transport of HisMet, Extracellular (MAR10833)
   H+ [extracellular] + Histidyl-Methionine [extracellular] ⇌ H+ [cytosol] + Histidyl-Methionine [cytosol]
   Genes: SLC15A1 or SLC15A2

3225. Transport of HisMetGln, Extracellular (MAR10834)
   H+ [extracellular] + Histidyl-Methionyl-Glutamine [extracellular] ⇌ H+ [cytosol] + Histidyl-Methionyl-Glutamine [cytosol]
   Genes: SLC15A1 or SLC15A2

3226. Transport of HisPheArg, Extracellular (MAR10835)
   H+ [extracellular] + Histidyl-Phenylalanyl-Arginine [extracellular] ⇌ H+ [cytosol] + Histidyl-Phenylalanyl-Arginine [cytosol]
   Genes: SLC15A1 or SLC15A2

3227. Transport of HisProLys, Extracellular (MAR10836)
   H+ [extracellular] + Histidyl-Prolyl-Lysine [extracellular] ⇌ H+ [cytosol] + Histidyl-Prolyl-Lysine [cytosol]
   Genes: SLC15A1 or SLC15A2

3228. Transport of HisTrpHis, Extracellular (MAR10837)
   H+ [extracellular] + Histidyl-Tryptophanyl-Histidine [extracellular] ⇌ H+ [cytosol] + Histidyl-Tryptophanyl-Histidine [cytosol]
   Genes: SLC15A1 or SLC15A2

3229. Transport of IleArgIle, Extracellular (MAR10838)
   H+ [extracellular] + Isoleucyl-Arginyl-Isoleucine [extracellular] ⇌ H+ [cytosol] + Isoleucyl-Arginyl-Isoleucine [cytosol]
   Genes: SLC15A1 or SLC15A2

3230. Transport of IleAsnHis, Extracellular (MAR10839)
   H+ [extracellular] + Isoleucyl-Asparaginyl-Histidine [extracellular] ⇌ H+ [cytosol] + Isoleucyl-Asparaginyl-Histidine [cytosol]
   Genes: SLC15A1 or SLC15A2

3231. Transport of IleAsp, Extracellular (MAR10840)
   H+ [extracellular] + Isolecyl-Aspartate [extracellular] ⇌ H+ [cytosol] + Isolecyl-Aspartate [cytosol]
   Genes: SLC15A1 or SLC15A2

3232. Transport of IleGlnGlu, Extracellular (MAR10841)
   H+ [extracellular] + Isolecyl-Glutaminyl-Glutamate [extracellular] ⇌ H+ [cytosol] + Isolecyl-Glutaminyl-Glutamate [cytosol]
   Genes: SLC15A1 or SLC15A2

3233. Transport of IleGlyArg, Extracellular (MAR10842)
   H+ [extracellular] + Isolecyl-Glycyl-Arginine [extracellular] ⇌ H+ [cytosol] + Isolecyl-Glycyl-Arginine [cytosol]
   Genes: SLC15A1 or SLC15A2

3234. Transport of IleProLys, Extracellular (MAR10843)
   H+ [extracellular] + Isolecyl-Prolyl-Lysine [extracellular] ⇌ H+ [cytosol] + Isolecyl-Prolyl-Lysine [cytosol]
   Genes: SLC15A1 or SLC15A2

3235. Transport of IleSerArg, Extracellular (MAR10844)
   H+ [extracellular] + Isolecyl-Seryl-Arginine [extracellular] ⇌ H+ [cytosol] + Isolecyl-Seryl-Arginine [cytosol]
   Genes: SLC15A1 or SLC15A2

3236. Transport of IleTrpTyr, Extracellular (MAR10845)
   H+ [extracellular] + Isolecyl-Tryptophanyl-Tyrosine [extracellular] ⇌ H+ [cytosol] + Isolecyl-Tryptophanyl-Tyrosine [cytosol]
   Genes: SLC15A1 or SLC15A2

3237. Transport of LeuAlaArg, Extracellular (MAR10846)
   H+ [extracellular] + Leucyl-Alanyl-Arginine [extracellular] ⇌ H+ [cytosol] + Leucyl-Alanyl-Arginine [cytosol]
   Genes: SLC15A1 or SLC15A2

3238. Transport of LeuAsnAsp, Extracellular (MAR10847)
   H+ [extracellular] + Leucyl-Asparaginyl-Aspartate [extracellular] ⇌ H+ [cytosol] + Leucyl-Asparaginyl-Aspartate [cytosol]
   Genes: SLC15A1 or SLC15A2

3239. Transport of LeuAspLys, Extracellular (MAR10848)
   H+ [extracellular] + Leucyl-Aspartyl-Lysine [extracellular] ⇌ H+ [cytosol] + Leucyl-Aspartyl-Lysine [cytosol]
   Genes: SLC15A1 or SLC15A2

3240. Transport of LeuLeuTrp, Extracellular (MAR10849)
   H+ [extracellular] + Leucyl-Leucyl-Tryptophan [extracellular] ⇌ H+ [cytosol] + Leucyl-Leucyl-Tryptophan [cytosol]
   Genes: SLC15A1 or SLC15A2

3241. Transport of LeuPro, Extracellular (MAR10850)
   H+ [extracellular] + Leucyl-Proline [extracellular] ⇌ H+ [cytosol] + Leucyl-Proline [cytosol]
   Genes: SLC15A1 or SLC15A2

3242. Transport of LeuProArg, Extracellular (MAR10851)
   H+ [extracellular] + Leucyl-Prolyl-Arginine [extracellular] ⇌ H+ [cytosol] + Leucyl-Prolyl-Arginine [cytosol]
   Genes: SLC15A1 or SLC15A2

3243. Transport of LeuSerTrp, Extracellular (MAR10852)
   H+ [extracellular] + Leucyl-Seryl-Tryptophan [extracellular] ⇌ H+ [cytosol] + Leucyl-Seryl-Tryptophan [cytosol]
   Genes: SLC15A1 or SLC15A2

3244. Transport of LeuTrp, Extracellular (MAR10853)
   H+ [extracellular] + Leucyl-Tryptophan [extracellular] ⇌ H+ [cytosol] + Leucyl-Tryptophan [cytosol]
   Genes: SLC15A1 or SLC15A2

3245. Transport of LeuTrpArg, Extracellular (MAR10854)
   H+ [extracellular] + Leucyl-Tryptophanyl-Arginine [extracellular] ⇌ H+ [cytosol] + Leucyl-Tryptophanyl-Arginine [cytosol]
   Genes: SLC15A1 or SLC15A2

3246. Transport of Leutyrtyr, Extracellular (MAR10855)
   H+ [extracellular] + Leucyl-Tyrosyl-Tyrosine [extracellular] ⇌ H+ [cytosol] + Leucyl-Tyrosyl-Tyrosine [cytosol]
   Genes: SLC15A1 or SLC15A2

3247. Transport of LeuVal, Extracellular (MAR10856)
   H+ [extracellular] + Leucyl-Valine [extracellular] ⇌ H+ [cytosol] + Leucyl-Valine [cytosol]
   Genes: SLC15A1 or SLC15A2

3248. Transport of LysArgLeu, Extracellular (MAR10857)
   H+ [extracellular] + Lysyl-Arginyl-Leucine [extracellular] ⇌ H+ [cytosol] + Lysyl-Arginyl-Leucine [cytosol]
   Genes: SLC15A1 or SLC15A2

3249. Transport of LysCysHis, Extracellular (MAR10858)
   H+ [extracellular] + Lysyl-Cysteinyl-Histidine [extracellular] ⇌ H+ [cytosol] + Lysyl-Cysteinyl-Histidine [cytosol]
   Genes: SLC15A1 or SLC15A2